One subsystem of Aliivibrio_sp_A21_bc65_testmultiplegenomes (TheMEMOLab/SalmonMicrobialGenomeAtlas_SMGA), a genome-scale metabolic model of an organism or community that the file does not name: 152 reactions and 31 genes (part 2 of 2).

reaction | equation | compartment | EC | gene rule | PMID
isopentadecanoyl-Phosphatidylglycerophosphate phosphohydrolase | Water + Phosphatidylglycerophosphate (13-methyltetradecanoyl, iso-C15) → Phosphatidylglycerol (13-methyltetradecanoyl, iso-C15) + hydrogenphosphate | cytosol | - | Aliivibrio_sp._A21_bc65__testmultiplegenomes.RAST.CDS.1449 or Aliivibrio_sp._A21_bc65__testmultiplegenomes.RAST.CDS.511 | -
isohexadecanoyl-CDPdiacylglycerolsn-glycerol-3-phosphate 3-phosphatidyltransferase | CDP-1,2-diisohexadecanoylglycerol (14-methyl-pentadecanoyl, iso-C16) + Glycerol 3-phosphate → CMP + proton + Phosphatidylglycerophosphate (14-methylpentadecanoyl, iso-C16) | cytosol | - | Aliivibrio_sp._A21_bc65__testmultiplegenomes.RAST.CDS.422 | -
isohexadecanoyl-Phosphatidylglycerophosphate phosphohydrolase | Water + Phosphatidylglycerophosphate (14-methylpentadecanoyl, iso-C16) → Phosphatidylglycerol (14-methylpentadecanoyl, iso-C16) + hydrogenphosphate | cytosol | - | Aliivibrio_sp._A21_bc65__testmultiplegenomes.RAST.CDS.1449 or Aliivibrio_sp._A21_bc65__testmultiplegenomes.RAST.CDS.511 | -
isoheptadecanoyl-CDPdiacylglycerolsn-glycerol-3-phosphate 3-phosphatidyltransferase | CDP-1,2-diisoheptadecanoylglycerol (15-methyl-hexadecanoyl, iso-C17) + Glycerol 3-phosphate → CMP + proton + Phosphatidylglycerophosphate (15-methyl-hexadecanoyl, iso-C17) | cytosol | - | Aliivibrio_sp._A21_bc65__testmultiplegenomes.RAST.CDS.422 | -
isoheptadecanoyl-Phosphatidylglycerophosphate phosphohydrolase | Water + Phosphatidylglycerophosphate (15-methyl-hexadecanoyl, iso-C17) → Phosphatidylglycerol (15-methyl-hexadecanoyl, iso-C17) + hydrogenphosphate | cytosol | - | Aliivibrio_sp._A21_bc65__testmultiplegenomes.RAST.CDS.1449 or Aliivibrio_sp._A21_bc65__testmultiplegenomes.RAST.CDS.511 | -
Lysophospholipase L1 (2-acylglycerophosphotidate, n-C18:0) | 1-octadecanoyl-sn-glycerol 3-phosphate + Water → Glycerol 3-phosphate + proton + octadecanoate (n-C18:0) | cytosol | - | Aliivibrio_sp._A21_bc65__testmultiplegenomes.RAST.CDS.3798 or (Aliivibrio_sp._A21_bc65__testmultiplegenomes.RAST.CDS.1077 or Aliivibrio_sp._A21_bc65__testmultiplegenomes.RAST.CDS.2336) | -
Phosphatidylserine syntase (n-C18:0) | CDP-1,2-dioctadecanoylglycerol + L-serine → CMP + proton + phosphatidylserine (dioctadecanoyl, n-C18:0) | cytosol | 2.7.8.8 | Aliivibrio_sp._A21_bc65__testmultiplegenomes.RAST.CDS.2388 | -
Phosphatidylserine decarboxylase (n-C18:0) | proton + phosphatidylserine (dioctadecanoyl, n-C18:0) → Carbon dioxide + phosphatidylethanolamine (dioctadecanoyl, n-C18:0) | cytosol | 4.1.1.65 | Aliivibrio_sp._A21_bc65__testmultiplegenomes.RAST.CDS.2476 or Aliivibrio_sp._A21_bc65__testmultiplegenomes.RAST.CDS.4033 or Aliivibrio_sp._A21_bc65__testmultiplegenomes.RAST.CDS.4039 | -
diacylglycerol kinase (n-C18:1) | 1,2-Diacyl-sn-glycerol (dioctadec-11-enoyl, n-C18:1) + ATP → ADP + proton + 1,2-dioctadec-11-enoyl-sn-glycerol 3-phosphate | cytosol | - | Aliivibrio_sp._A21_bc65__testmultiplegenomes.RAST.CDS.1754 | -
Glycerophosphodiester Phosphodiesterase (Glycerophosphocholine) | sn-Glycero-3-phosphocholine + Water → Choline + Glycerol 3-phosphate + proton | cytosol | 3.1.4.2, 3.1.4.46 | Aliivibrio_sp._A21_bc65__testmultiplegenomes.RAST.CDS.4019 | -
Glycerophosphodiester phosphodiesterase (Glycerophosphoserine) | Glycerophosphoserine + Water → Glycerol 3-phosphate + proton + L-serine | cytosol | 3.1.4.46 | Aliivibrio_sp._A21_bc65__testmultiplegenomes.RAST.CDS.4019 | -
anteisopentadecanoyl-CDPdiacylglycerol-serine O-phosphatidyltransferase | CDP-1,2-dianteisopentadecanoylglycerol (12-methyl-tetradecanoyl, anteiso-C15) + L-serine → CMP + proton + Phosphatidylserine (12-methyl-tetradecanoyl, anteiso-C15) | cytosol | - | Aliivibrio_sp._A21_bc65__testmultiplegenomes.RAST.CDS.2388 | -
anteisopentadecanoyl-phosphatidylserine decarboxylase | proton + Phosphatidylserine (12-methyl-tetradecanoyl, anteiso-C15) → Carbon dioxide + Phosphatidylethanolamine (12-methyl-tetradecanoyl, anteiso-C15) | cytosol | - | Aliivibrio_sp._A21_bc65__testmultiplegenomes.RAST.CDS.4033 or Aliivibrio_sp._A21_bc65__testmultiplegenomes.RAST.CDS.4039 or Aliivibrio_sp._A21_bc65__testmultiplegenomes.RAST.CDS.2476 | -
anteisoheptadecanoyl-CDPdiacylglycerol-serine O-phosphatidyltransferase | CDP-1,2-dianteisoheptadecanoylglycerol (14-methyl-hexadecanoyl, anteiso-C17) + L-serine → CMP + proton + Phosphatidylserine (14-methyl-hexadecanoyl, anteiso-C17) | cytosol | - | Aliivibrio_sp._A21_bc65__testmultiplegenomes.RAST.CDS.2388 | -
anteisoheptadecanoyl-phosphatidylserine decarboxylase | proton + Phosphatidylserine (14-methyl-hexadecanoyl, anteiso-C17) → Carbon dioxide + Phosphatidylethanolamine (14-methyl-hexadecanoyl, anteiso-C17) | cytosol | - | Aliivibrio_sp._A21_bc65__testmultiplegenomes.RAST.CDS.2476 or Aliivibrio_sp._A21_bc65__testmultiplegenomes.RAST.CDS.4033 or Aliivibrio_sp._A21_bc65__testmultiplegenomes.RAST.CDS.4039 | -
isotetradecanoyl-CDPdiacylglycerol-serine O-phosphatidyltransferase | CDP-1,2-diisotetradecanoylglycerol (12-methyl-tridecanoyl, iso-C14) + L-serine → CMP + proton + Phosphatidylserine (12-methyl-tridecanoyl, iso-C14) | cytosol | - | Aliivibrio_sp._A21_bc65__testmultiplegenomes.RAST.CDS.2388 | -
isotetradecanoyl-phosphatidylserine decarboxylase | proton + Phosphatidylserine (12-methyl-tridecanoyl, iso-C14) → Carbon dioxide + Phosphatidylethanolamine (12-methyl-tridecanoyl, iso-C14) | cytosol | - | Aliivibrio_sp._A21_bc65__testmultiplegenomes.RAST.CDS.4033 or Aliivibrio_sp._A21_bc65__testmultiplegenomes.RAST.CDS.4039 or Aliivibrio_sp._A21_bc65__testmultiplegenomes.RAST.CDS.2476 | -
isopentadecanoyl-CDPdiacylglycerol-serine O-phosphatidyltransferase | CDP-1,2-diisopentadecanoylglycerol (13-methyl-tetradecanoyl, iso-C15) + L-serine → CMP + proton + Phosphatidylserine (13-methyl-tetradecanoyl, iso-C15) | cytosol | - | Aliivibrio_sp._A21_bc65__testmultiplegenomes.RAST.CDS.2388 | -
isopentadecanoyl-phosphatidylserine decarboxylase | proton + Phosphatidylserine (13-methyl-tetradecanoyl, iso-C15) → Carbon dioxide + Phosphatidylethanolamine (13-methyl-tetradecanoyl, iso-C15) | cytosol | - | Aliivibrio_sp._A21_bc65__testmultiplegenomes.RAST.CDS.2476 or Aliivibrio_sp._A21_bc65__testmultiplegenomes.RAST.CDS.4039 or Aliivibrio_sp._A21_bc65__testmultiplegenomes.RAST.CDS.4033 | -
isohexadecanoyl-CDPdiacylglycerol-serine O-phosphatidyltransferase | CDP-1,2-diisohexadecanoylglycerol (14-methyl-pentadecanoyl, iso-C16) + L-serine → CMP + proton + Phosphatidylserine (14-methyl-pentadecanoyl, iso-C16) | cytosol | - | Aliivibrio_sp._A21_bc65__testmultiplegenomes.RAST.CDS.2388 | -
isohexadecanoyl-phosphatidylserine decarboxylase | proton + Phosphatidylserine (14-methyl-pentadecanoyl, iso-C16) → Carbon dioxide + Phosphatidylethanolamine (14-methyl-pentadecanoyl, iso-C16) | cytosol | - | Aliivibrio_sp._A21_bc65__testmultiplegenomes.RAST.CDS.4039 or Aliivibrio_sp._A21_bc65__testmultiplegenomes.RAST.CDS.4033 or Aliivibrio_sp._A21_bc65__testmultiplegenomes.RAST.CDS.2476 | -
isoheptadecanoyl-CDPdiacylglycerol-serine O-phosphatidyltransferase | CDP-1,2-diisoheptadecanoylglycerol (15-methyl-hexadecanoyl, iso-C17) + L-serine → CMP + proton + Phosphatidylserine (15-methyl-hexadecanoyl, iso-C17) | cytosol | - | Aliivibrio_sp._A21_bc65__testmultiplegenomes.RAST.CDS.2388 | -
isoheptadecanoyl-phosphatidylserine decarboxylase | proton + Phosphatidylserine (15-methyl-hexadecanoyl, iso-C17) → Carbon dioxide + Phosphatidylethanolamine (15-methyl-hexadecanoyl, iso-C17) | cytosol | - | Aliivibrio_sp._A21_bc65__testmultiplegenomes.RAST.CDS.2476 or Aliivibrio_sp._A21_bc65__testmultiplegenomes.RAST.CDS.4033 or Aliivibrio_sp._A21_bc65__testmultiplegenomes.RAST.CDS.4039 | -
anteisoheptadecanoyl-Diacylglycerol kinase | 1,2-Dianteisoheptadecanoyl-sn-glycerol + ATP → ADP + proton + 1,2-dianteisoheptadecanoyl-sn-glycerol 3-phosphate (14-methyl-hexadecanoyl, anteiso-C17) | cytosol | - | Aliivibrio_sp._A21_bc65__testmultiplegenomes.RAST.CDS.1754 | -
anteisoheptadecanoyl-phosphatidate cytidylyltransferase | CTP + proton + 1,2-dianteisoheptadecanoyl-sn-glycerol 3-phosphate (14-methyl-hexadecanoyl, anteiso-C17) → CDP-1,2-dianteisoheptadecanoylglycerol (14-methyl-hexadecanoyl, anteiso-C17) + Diphosphate | cytosol | - | Aliivibrio_sp._A21_bc65__testmultiplegenomes.RAST.CDS.2846 | -
anteisopentadecanoyl-Diacylglycerol kinase | 1,2-Dianteisopentadecanoyl-sn-glycerol + ATP → ADP + proton + 1,2-dianteisopentadecanoyl-sn-glycerol 3-phosphate (12-methyl-tetradecanoyl, anteiso-C15) | cytosol | - | Aliivibrio_sp._A21_bc65__testmultiplegenomes.RAST.CDS.1754 | -
anteisopentadecanoyl-phosphatidate cytidylyltransferase | CTP + proton + 1,2-dianteisopentadecanoyl-sn-glycerol 3-phosphate (12-methyl-tetradecanoyl, anteiso-C15) → CDP-1,2-dianteisopentadecanoylglycerol (12-methyl-tetradecanoyl, anteiso-C15) + Diphosphate | cytosol | - | Aliivibrio_sp._A21_bc65__testmultiplegenomes.RAST.CDS.2846 | -
isoheptadecanoyl-Diacylglycerol kinase | 1,2-Diisoheptadecanoyl-sn-glycerol + ATP → ADP + proton + 1,2-diisoheptadecanoyl-sn-glycerol 3-phosphate (15-methyl-hexadecanoyl, iso-C17) | cytosol | - | Aliivibrio_sp._A21_bc65__testmultiplegenomes.RAST.CDS.1754 | -
isoheptadecanoyl-phosphatidate cytidylyltransferase | CTP + proton + 1,2-diisoheptadecanoyl-sn-glycerol 3-phosphate (15-methyl-hexadecanoyl, iso-C17) → CDP-1,2-diisoheptadecanoylglycerol (15-methyl-hexadecanoyl, iso-C17) + Diphosphate | cytosol | - | Aliivibrio_sp._A21_bc65__testmultiplegenomes.RAST.CDS.2846 | -
isohexadecanoyl-Diacylglycerol kinase | 1,2-Diisohexadecanoyl-sn-glycerol + ATP → ADP + proton + 1,2-diisohexadecanoyl-sn-glycerol 3-phosphate (14-methyl-pentadecanoyl, iso-C16) | cytosol | - | Aliivibrio_sp._A21_bc65__testmultiplegenomes.RAST.CDS.1754 | -
isohexadecanoyl-phosphatidate cytidylyltransferase | CTP + proton + 1,2-diisohexadecanoyl-sn-glycerol 3-phosphate (14-methyl-pentadecanoyl, iso-C16) → CDP-1,2-diisohexadecanoylglycerol (14-methyl-pentadecanoyl, iso-C16) + Diphosphate | cytosol | - | Aliivibrio_sp._A21_bc65__testmultiplegenomes.RAST.CDS.2846 | -
isopentadecanoyl-Diacylglycerol kinase | 1,2-Diisopentadecanoyl-sn-glycerol + ATP → ADP + proton + 1,2-diisopentadecanoyl-sn-glycerol 3-phosphate (13-methyl-tetradecanoyl, iso-C15) | cytosol | - | Aliivibrio_sp._A21_bc65__testmultiplegenomes.RAST.CDS.1754 | -
isopentadecanoyl-phosphatidate cytidylyltransferase | CTP + proton + 1,2-diisopentadecanoyl-sn-glycerol 3-phosphate (13-methyl-tetradecanoyl, iso-C15) → CDP-1,2-diisopentadecanoylglycerol (13-methyl-tetradecanoyl, iso-C15) + Diphosphate | cytosol | - | Aliivibrio_sp._A21_bc65__testmultiplegenomes.RAST.CDS.2846 | -
isotetradecanoyl-Diacylglycerol kinase | 1,2-Diisotetradecanoyl-sn-glycerol + ATP → ADP + proton + 1,2-diisotetradecanoyl-sn-glycerol 3-phosphate (12-methyl-tridecanoyl, iso-C14) | cytosol | - | Aliivibrio_sp._A21_bc65__testmultiplegenomes.RAST.CDS.1754 | -
isotetradecanoyl-phosphatidate cytidylyltransferase | CTP + proton + 1,2-diisotetradecanoyl-sn-glycerol 3-phosphate (12-methyl-tridecanoyl, iso-C14) → CDP-1,2-diisotetradecanoylglycerol (12-methyl-tridecanoyl, iso-C14) + Diphosphate | cytosol | - | Aliivibrio_sp._A21_bc65__testmultiplegenomes.RAST.CDS.2846 | -
Lysophospholipase L1 (2-acylglycerophosphoethanolamine, n-C12:0) | 1-Acyl-sn-glycero-3-phosphoethanolamine (n-C12:0) + Water → laurate + sn-Glycero-3-phosphoethanolamine + proton | cytosol | - | Aliivibrio_sp._A21_bc65__testmultiplegenomes.RAST.CDS.3798 or (Aliivibrio_sp._A21_bc65__testmultiplegenomes.RAST.CDS.2336 or Aliivibrio_sp._A21_bc65__testmultiplegenomes.RAST.CDS.1077) | -
Glycerophosphodiester phosphodiesterase (Glycerophosphoethanolamine) | sn-Glycero-3-phosphoethanolamine + Water → Ethanolamine + Glycerol 3-phosphate + proton | cytosol | 3.1.4.2, 3.1.4.46 | Aliivibrio_sp._A21_bc65__testmultiplegenomes.RAST.CDS.4019 | -
Lysophospholipase L1 (2-acylglycerophosphoethanolamine, n-C14:0) | 1-Acyl-sn-glycero-3-phosphoethanolamine (n-C14:0) + Water → sn-Glycero-3-phosphoethanolamine + proton + tetradecanoate (n-C14:0) | cytosol | - | Aliivibrio_sp._A21_bc65__testmultiplegenomes.RAST.CDS.3798 or (Aliivibrio_sp._A21_bc65__testmultiplegenomes.RAST.CDS.2336 or Aliivibrio_sp._A21_bc65__testmultiplegenomes.RAST.CDS.1077) | -
Lysophospholipase L1 (2-acylglycerophosphoethanolamine, n-C14:1) | 1-Acyl-sn-glycero-3-phosphoethanolamine (n-C14:1) + Water → sn-Glycero-3-phosphoethanolamine + proton + tetradecenoate (n-C14:1) | cytosol | - | Aliivibrio_sp._A21_bc65__testmultiplegenomes.RAST.CDS.3798 or (Aliivibrio_sp._A21_bc65__testmultiplegenomes.RAST.CDS.2336 or Aliivibrio_sp._A21_bc65__testmultiplegenomes.RAST.CDS.1077) | -
Lysophospholipase L1 (2-acylglycerophosphoethanolamine, n-C16:0) | 1-Acyl-sn-glycero-3-phosphoethanolamine (n-C16:0) + Water → sn-Glycero-3-phosphoethanolamine + proton + Hexadecanoate (n-C16:0) | cytosol | - | Aliivibrio_sp._A21_bc65__testmultiplegenomes.RAST.CDS.3798 or (Aliivibrio_sp._A21_bc65__testmultiplegenomes.RAST.CDS.2336 or Aliivibrio_sp._A21_bc65__testmultiplegenomes.RAST.CDS.1077) | -
Lysophospholipase L1 (2-acylglycerophosphoethanolamine, n-C16:1) | 1-Acyl-sn-glycero-3-phosphoethanolamine (n-C16:1) + Water → sn-Glycero-3-phosphoethanolamine + proton + Hexadecenoate (n-C16:1) | cytosol | - | Aliivibrio_sp._A21_bc65__testmultiplegenomes.RAST.CDS.3798 or (Aliivibrio_sp._A21_bc65__testmultiplegenomes.RAST.CDS.1077 or Aliivibrio_sp._A21_bc65__testmultiplegenomes.RAST.CDS.2336) | -
Lysophospholipase L1 (2-acylglycerophosphoglycerol, n-C12:0) | 1-Acyl-sn-glycero-3-phosphoglycerol (n-C12:0) + Water → laurate + Glycerophosphoglycerol + proton | cytosol | - | Aliivibrio_sp._A21_bc65__testmultiplegenomes.RAST.CDS.3798 or (Aliivibrio_sp._A21_bc65__testmultiplegenomes.RAST.CDS.2336 or Aliivibrio_sp._A21_bc65__testmultiplegenomes.RAST.CDS.1077) | -
Glycerophosphodiester phosphodiesterase (Glycerophosphoglycerol) | Glycerophosphoglycerol + Water → Glycerol 3-phosphate + Glycerol + proton | cytosol | 3.1.4.46 | Aliivibrio_sp._A21_bc65__testmultiplegenomes.RAST.CDS.4019 | -
Lysophospholipase L1 (2-acylglycerophosphoglycerol, n-C14:0) | 1-Acyl-sn-glycero-3-phosphoglycerol (n-C14:0) + Water → Glycerophosphoglycerol + proton + tetradecanoate (n-C14:0) | cytosol | - | Aliivibrio_sp._A21_bc65__testmultiplegenomes.RAST.CDS.3798 or (Aliivibrio_sp._A21_bc65__testmultiplegenomes.RAST.CDS.2336 or Aliivibrio_sp._A21_bc65__testmultiplegenomes.RAST.CDS.1077) | -
Lysophospholipase L1 (2-acylglycerophosphoglycerol, n-C14:1) | 1-Acyl-sn-glycero-3-phosphoglycerol (n-C14:1) + Water → Glycerophosphoglycerol + proton + tetradecenoate (n-C14:1) | cytosol | - | Aliivibrio_sp._A21_bc65__testmultiplegenomes.RAST.CDS.3798 or (Aliivibrio_sp._A21_bc65__testmultiplegenomes.RAST.CDS.2336 or Aliivibrio_sp._A21_bc65__testmultiplegenomes.RAST.CDS.1077) | -
Lysophospholipase L1 (2-acylglycerophosphoglycerol, n-C16:0) | 1-Acyl-sn-glycero-3-phosphoglycerol (n-C16:0) + Water → Glycerophosphoglycerol + proton + Hexadecanoate (n-C16:0) | cytosol | - | Aliivibrio_sp._A21_bc65__testmultiplegenomes.RAST.CDS.3798 or (Aliivibrio_sp._A21_bc65__testmultiplegenomes.RAST.CDS.2336 or Aliivibrio_sp._A21_bc65__testmultiplegenomes.RAST.CDS.1077) | -
Lysophospholipase L1 (2-acylglycerophosphoglycerol, n-C16:1) | 1-Acyl-sn-glycero-3-phosphoglycerol (n-C16:1) + Water → Glycerophosphoglycerol + proton + Hexadecenoate (n-C16:1) | cytosol | - | Aliivibrio_sp._A21_bc65__testmultiplegenomes.RAST.CDS.3798 or (Aliivibrio_sp._A21_bc65__testmultiplegenomes.RAST.CDS.1077 or Aliivibrio_sp._A21_bc65__testmultiplegenomes.RAST.CDS.2336) | -
Lysophospholipase L1 (2-acylglycerophosphoglycerol, n-C18:0) | 1-Acyl-sn-glycero-3-phosphoglycerol (n-C18:0) + Water → Glycerophosphoglycerol + proton + octadecanoate (n-C18:0) | cytosol | - | Aliivibrio_sp._A21_bc65__testmultiplegenomes.RAST.CDS.3798 or (Aliivibrio_sp._A21_bc65__testmultiplegenomes.RAST.CDS.1077 or Aliivibrio_sp._A21_bc65__testmultiplegenomes.RAST.CDS.2336) | -
Lysophospholipase L1 (2-acylglycerophosphoglycerol, n-C18:1) | 1-Acyl-sn-glycero-3-phosphoglycerol (n-C18:1) + Water → Glycerophosphoglycerol + proton + octadecenoate (n-C18:1) | cytosol | - | Aliivibrio_sp._A21_bc65__testmultiplegenomes.RAST.CDS.3798 or (Aliivibrio_sp._A21_bc65__testmultiplegenomes.RAST.CDS.1077 or Aliivibrio_sp._A21_bc65__testmultiplegenomes.RAST.CDS.2336) | -
Lysophospholipase L2 (2-acylglycerophosphotidate, n-C12:0) | 2-dodecanoyl-sn-glycerol 3-phosphate + Water → laurate + Glycerol 3-phosphate + 2 proton | cytosol | 3.1.1.5 | Aliivibrio_sp._A21_bc65__testmultiplegenomes.RAST.CDS.3798 or (Aliivibrio_sp._A21_bc65__testmultiplegenomes.RAST.CDS.2336 or Aliivibrio_sp._A21_bc65__testmultiplegenomes.RAST.CDS.1077) | -
Lysophospholipase L2 (2-acylglycerophosphotidate, n-C14:0) | 2-tetradecanoyl-sn-glycerol 3-phosphate + Water → Glycerol 3-phosphate + 2 proton + tetradecanoate (n-C14:0) | cytosol | 3.1.1.5 | Aliivibrio_sp._A21_bc65__testmultiplegenomes.RAST.CDS.3798 or (Aliivibrio_sp._A21_bc65__testmultiplegenomes.RAST.CDS.2336 or Aliivibrio_sp._A21_bc65__testmultiplegenomes.RAST.CDS.1077) | -
Lysophospholipase L2 (2-acylglycerophosphotidate, n-C14:1) | 2-tetradec-7-enoyl-sn-glycerol 3-phosphate + Water → Glycerol 3-phosphate + 2 proton + tetradecenoate (n-C14:1) | cytosol | 3.1.1.5 | Aliivibrio_sp._A21_bc65__testmultiplegenomes.RAST.CDS.3798 or (Aliivibrio_sp._A21_bc65__testmultiplegenomes.RAST.CDS.1077 or Aliivibrio_sp._A21_bc65__testmultiplegenomes.RAST.CDS.2336) | -
Lysophospholipase L2 (2-acylglycerophosphotidate, n-C16:0) | 2-hexadecanoyl-sn-glycerol 3-phosphate + Water → Glycerol 3-phosphate + 2 proton + Hexadecanoate (n-C16:0) | cytosol | 3.1.1.5 | Aliivibrio_sp._A21_bc65__testmultiplegenomes.RAST.CDS.3798 or (Aliivibrio_sp._A21_bc65__testmultiplegenomes.RAST.CDS.2336 or Aliivibrio_sp._A21_bc65__testmultiplegenomes.RAST.CDS.1077) | -
Lysophospholipase L2 (2-acylglycerophosphotidate, n-C16:1) | 2-hexadec-9-enoyl-sn-glycerol 3-phosphate + Water → Glycerol 3-phosphate + 2 proton + Hexadecenoate (n-C16:1) | cytosol | - | Aliivibrio_sp._A21_bc65__testmultiplegenomes.RAST.CDS.3798 or (Aliivibrio_sp._A21_bc65__testmultiplegenomes.RAST.CDS.2336 or Aliivibrio_sp._A21_bc65__testmultiplegenomes.RAST.CDS.1077) | -
Lysophospholipase L2 (2-acylglycerophosphotidate, n-C18:1) | 2-octadec-11-enoyl-sn-glycerol 3-phosphate + Water → Glycerol 3-phosphate + 2 proton + octadecenoate (n-C18:1) | cytosol | - | Aliivibrio_sp._A21_bc65__testmultiplegenomes.RAST.CDS.3798 or (Aliivibrio_sp._A21_bc65__testmultiplegenomes.RAST.CDS.1077 or Aliivibrio_sp._A21_bc65__testmultiplegenomes.RAST.CDS.2336) | -
Lysophospholipase L2 (2-acylglycerophosphoethanolamine, n-C12:0) | 2-Acyl-sn-glycero-3-phosphoethanolamine (n-C12:0) + Water → laurate + sn-Glycero-3-phosphoethanolamine + proton | cytosol | - | Aliivibrio_sp._A21_bc65__testmultiplegenomes.RAST.CDS.3798 or (Aliivibrio_sp._A21_bc65__testmultiplegenomes.RAST.CDS.1077 or Aliivibrio_sp._A21_bc65__testmultiplegenomes.RAST.CDS.2336) | -
Lysophospholipase L2 (2-acylglycerophosphoethanolamine, n-C14:0) | 2-Acyl-sn-glycero-3-phosphoethanolamine (n-C14:0) + Water → sn-Glycero-3-phosphoethanolamine + proton + tetradecanoate (n-C14:0) | cytosol | - | Aliivibrio_sp._A21_bc65__testmultiplegenomes.RAST.CDS.3798 or (Aliivibrio_sp._A21_bc65__testmultiplegenomes.RAST.CDS.2336 or Aliivibrio_sp._A21_bc65__testmultiplegenomes.RAST.CDS.1077) | -
Lysophospholipase L2 (2-acylglycerophosphoethanolamine, n-C14:1) | 2-Acyl-sn-glycero-3-phosphoethanolamine (n-C14:1) + Water → sn-Glycero-3-phosphoethanolamine + proton + tetradecenoate (n-C14:1) | cytosol | - | Aliivibrio_sp._A21_bc65__testmultiplegenomes.RAST.CDS.3798 or (Aliivibrio_sp._A21_bc65__testmultiplegenomes.RAST.CDS.1077 or Aliivibrio_sp._A21_bc65__testmultiplegenomes.RAST.CDS.2336) | -
Lysophospholipase L2 (2-acylglycerophosphoethanolamine, n-C16:0) | 2-Acyl-sn-glycero-3-phosphoethanolamine (n-C16:0) + Water → sn-Glycero-3-phosphoethanolamine + proton + Hexadecanoate (n-C16:0) | cytosol | 3.1.1.5 | Aliivibrio_sp._A21_bc65__testmultiplegenomes.RAST.CDS.3798 or (Aliivibrio_sp._A21_bc65__testmultiplegenomes.RAST.CDS.2336 or Aliivibrio_sp._A21_bc65__testmultiplegenomes.RAST.CDS.1077) | -
Lysophospholipase L2 (2-acylglycerophosphoethanolamine, n-C16:1) | 2-Acyl-sn-glycero-3-phosphoethanolamine (n-C16:1) + Water → sn-Glycero-3-phosphoethanolamine + proton + Hexadecenoate (n-C16:1) | cytosol | - | Aliivibrio_sp._A21_bc65__testmultiplegenomes.RAST.CDS.3798 or (Aliivibrio_sp._A21_bc65__testmultiplegenomes.RAST.CDS.2336 or Aliivibrio_sp._A21_bc65__testmultiplegenomes.RAST.CDS.1077) | -
Lysophospholipase L2 (2-acylglycerophosphoethanolamine, n-C18:0) | 2-Acyl-sn-glycero-3-phosphoethanolamine (n-C18:0) + Water → sn-Glycero-3-phosphoethanolamine + proton + octadecanoate (n-C18:0) | cytosol | 3.1.1.5 | Aliivibrio_sp._A21_bc65__testmultiplegenomes.RAST.CDS.3798 or (Aliivibrio_sp._A21_bc65__testmultiplegenomes.RAST.CDS.2336 or Aliivibrio_sp._A21_bc65__testmultiplegenomes.RAST.CDS.1077) | -
Lysophospholipase L2 (2-acylglycerophosphoethanolamine, n-C18:1) | 2-Acyl-sn-glycero-3-phosphoethanolamine (n-C18:1) + Water → sn-Glycero-3-phosphoethanolamine + proton + octadecenoate (n-C18:1) | cytosol | - | Aliivibrio_sp._A21_bc65__testmultiplegenomes.RAST.CDS.3798 or (Aliivibrio_sp._A21_bc65__testmultiplegenomes.RAST.CDS.1077 or Aliivibrio_sp._A21_bc65__testmultiplegenomes.RAST.CDS.2336) | -
Lysophospholipase L2 (2-acylglycerophosphoglycerol, n-C12:0) | 2-Acyl-sn-glycero-3-phosphoglycerol (n-C12:0) + Water → laurate + Glycerophosphoglycerol + proton | cytosol | - | Aliivibrio_sp._A21_bc65__testmultiplegenomes.RAST.CDS.3798 or (Aliivibrio_sp._A21_bc65__testmultiplegenomes.RAST.CDS.2336 or Aliivibrio_sp._A21_bc65__testmultiplegenomes.RAST.CDS.1077) | -
Lysophospholipase L2 (2-acylglycerophosphoglycerol, n-C14:0) | 2-Acyl-sn-glycero-3-phosphoglycerol (n-C14:0) + Water → Glycerophosphoglycerol + proton + tetradecanoate (n-C14:0) | cytosol | - | Aliivibrio_sp._A21_bc65__testmultiplegenomes.RAST.CDS.3798 or (Aliivibrio_sp._A21_bc65__testmultiplegenomes.RAST.CDS.1077 or Aliivibrio_sp._A21_bc65__testmultiplegenomes.RAST.CDS.2336) | -
Lysophospholipase L2 (2-acylglycerophosphoglycerol, n-C14:1) | 2-Acyl-sn-glycero-3-phosphoglycerol (n-C14:1) + Water → Glycerophosphoglycerol + proton + tetradecenoate (n-C14:1) | cytosol | - | Aliivibrio_sp._A21_bc65__testmultiplegenomes.RAST.CDS.3798 or (Aliivibrio_sp._A21_bc65__testmultiplegenomes.RAST.CDS.1077 or Aliivibrio_sp._A21_bc65__testmultiplegenomes.RAST.CDS.2336) | -
Lysophospholipase L2 (2-acylglycerophosphoglycerol, n-C16:0) | 2-Acyl-sn-glycero-3-phosphoglycerol (n-C16:0) + Water → Glycerophosphoglycerol + proton + Hexadecanoate (n-C16:0) | cytosol | - | Aliivibrio_sp._A21_bc65__testmultiplegenomes.RAST.CDS.3798 or (Aliivibrio_sp._A21_bc65__testmultiplegenomes.RAST.CDS.2336 or Aliivibrio_sp._A21_bc65__testmultiplegenomes.RAST.CDS.1077) | -
Lysophospholipase L2 (2-acylglycerophosphoglycerol, n-C16:1) | 2-Acyl-sn-glycero-3-phosphoglycerol (n-C16:1) + Water → Glycerophosphoglycerol + proton + Hexadecenoate (n-C16:1) | cytosol | - | Aliivibrio_sp._A21_bc65__testmultiplegenomes.RAST.CDS.3798 or (Aliivibrio_sp._A21_bc65__testmultiplegenomes.RAST.CDS.2336 or Aliivibrio_sp._A21_bc65__testmultiplegenomes.RAST.CDS.1077) | -
Lysophospholipase L2 (2-acylglycerophosphoglycerol, n-C18:0) | 2-Acyl-sn-glycero-3-phosphoglycerol (n-C18:0) + Water → Glycerophosphoglycerol + proton + octadecanoate (n-C18:0) | cytosol | - | Aliivibrio_sp._A21_bc65__testmultiplegenomes.RAST.CDS.3798 or (Aliivibrio_sp._A21_bc65__testmultiplegenomes.RAST.CDS.2336 or Aliivibrio_sp._A21_bc65__testmultiplegenomes.RAST.CDS.1077) | -
Lysophospholipase L2 (2-acylglycerophosphoglycerol, n-C18:1) | 2-Acyl-sn-glycero-3-phosphoglycerol (n-C18:1) + Water → Glycerophosphoglycerol + proton + octadecenoate (n-C18:1) | cytosol | - | Aliivibrio_sp._A21_bc65__testmultiplegenomes.RAST.CDS.3798 or (Aliivibrio_sp._A21_bc65__testmultiplegenomes.RAST.CDS.2336 or Aliivibrio_sp._A21_bc65__testmultiplegenomes.RAST.CDS.1077) | -
Malonyl-ACP synthase | Acetoacetyl-ACP + Carbon dioxide + Coenzyme A → Acetyl-CoA + proton + Malonyl-[acyl-carrier protein] | cytosol | - | Aliivibrio_sp._A21_bc65__testmultiplegenomes.RAST.CDS.248 | -

Subsystem: Glycerophospholipid metabolism